One subsystem of Path2Models BMID000000141257, a genome-scale metabolic model of Bacillus thuringiensis (strain BMB171): 26 reactions and 47 genes.
The model assigns no subsystems; reactions are grouped by the KEGG pathway of their KEGG reaction, so a group may be only a fragment of its pathway. Arrows are two-way because the pipeline did not curate directions.

1. oxalosuccinate carboxy-lyase (2-oxoglutarate-forming), EC 1.1.1.41, 1.1.1.42, 4.1.1.-
   H(+) + oxalatosuccinate(3-) <=> CO(2) + 2-oxoglutarate  (intracellular)
   Genes: BMB171_C4236 or MetaCyc_GJBQ_4355_MONOMER

2. 2-oxoglutarate:ferredoxin oxidoreductase (decarboxylating), EC 1.2.7.3
   2 H(+) + CO(2) + 2 reduced ferredoxin + succinyl-CoA(5-) <=> CoA + 2 oxidized ferredoxin + 2-oxoglutarate  (intracellular)
   Genes: BMB171_C3442 or BMB171_C3443 or BMB171_C1109 or BMB171_C1110 or BMB171_C2483 or BMB171_C3633 or BMB171_C3823

3. R00621, EC 1.2.4.2
   2 H(+) + 2-oxoglutarate + Thiamine diphosphate <=> CO(2) + 3-Carboxy-1-hydroxypropyl-ThPP  (intracellular)
   Genes: BMB171_C1110 or BMB171_C1109 or BMB171_C2483 or BMB171_C3442 or BMB171_C3443 or BMB171_C3633 or BMB171_C3823

4. R03316, EC 1.2.4.2
   [Dihydrolipoyllysine-residue succinyltransferase] S-succinyldihydrolipoyllysine + Thiamine diphosphate <=> 3-Carboxy-1-hydroxypropyl-ThPP + Enzyme N6-(lipoyl)lysine  (intracellular)
   Genes: BMB171_C1110 or BMB171_C1109 or BMB171_C2483 or BMB171_C3442 or BMB171_C3443 or BMB171_C3633 or BMB171_C3823

5. R03270, EC 1.2.4.1
   H(+) + [Dihydrolipoyllysine-residue acetyltransferase] S-acetyldihydrolipoyllysine + Thiamine diphosphate <=> 2-Hydroxyethyl-ThPP + Enzyme N6-(lipoyl)lysine  (intracellular)
   Genes: BMB171_C2485 or BMB171_C2486 or BMB171_C3635 or BMB171_C3636 or BMB171_C2483 or BMB171_C2484 or BMB171_C3633 or BMB171_C3634 or BMB171_C3823

6. pyruvate:thiamin diphosphate acetaldehydetransferase (decarboxylating), EC 1.2.4.1, 2.2.1.6, 4.1.1.1
   H(+) + H(+) + pyruvate + Thiamine diphosphate <=> CO(2) + 2-Hydroxyethyl-ThPP  (intracellular)
   Genes: BMB171_C2485 or BMB171_C2486 or BMB171_C3635 or BMB171_C3636 or BMB171_C0761 or BMB171_C1235 or BMB171_C1236 or BMB171_C1643 or BMB171_C1644 or BMB171_P0164 or BMB171_C2483 or BMB171_C2484 or BMB171_C3633 or BMB171_C3634 or BMB171_C3823 or MetaCyc_GJBQ_3751_MONOMER or MetaCyc_GJBQ_3752_MONOMER

7. ATP:oxaloacetate carboxy-lyase (transphosphorylating;phosphoenolpyruvate-forming), EC 4.1.1.49
   CO(2) + ADP + phosphoenolpyruvate <=> ATP + oxaloacetate  (intracellular)
   Genes: BMB171_C4403 or MetaCyc_GJBQ_4522_MONOMER

8. acetyl-CoA:oxaloacetate C-acetyltransferase (thioester-hydrolysing), EC 2.3.3.1, 2.3.3.3, 4.1.3.7
   H2O + acetyl-CoA(4-) + oxaloacetate <=> H(+) + CoA + citrate  (intracellular)
   Genes: BMB171_C2056 or BMB171_C4237 or MetaCyc_GJBQ_2169_MONOMER

9. citrate hydro-lyase (cis-aconitate-forming), EC 4.2.1.3, 4.2.1.4
   H2O + cis-aconitate(3-) <=> citrate  (intracellular)
   Genes: BMB171_C3290 or MetaCyc_GJBQ_3405_MONOMER

10. acetyl-CoA:oxaloacetate C-acetyltransferase [(pro-S)-carboxymethyl-forming, ADP-phosphorylating], EC 2.3.3.8, 4.1.3.6
   CoA + citrate + ATP <=> acetyl-CoA(4-) + oxaloacetate + ADP + phosphate  (intracellular)
   Genes: BMB171_C2056 or BMB171_C4237

11. acetyl-CoA:enzyme N6-(dihydrolipoyl)lysine S-acetyltransferase, EC 2.3.1.12
   dihydrolipoylprotein + acetyl-CoA(4-) <=> CoA + [Dihydrolipoyllysine-residue acetyltransferase] S-acetyldihydrolipoyllysine  (intracellular)
   Genes: BMB171_C2484 or BMB171_C3634 or BMB171_C2483 or BMB171_C2485 or BMB171_C2486 or BMB171_C3633 or BMB171_C3635 or BMB171_C3636 or BMB171_C3823

12. pyruvate:ferredoxin 2-oxidoreductase (CoA-acetylating), EC 1.2.7.-, 1.2.7.1
   H(+) + CO(2) + reduced ferredoxin + acetyl-CoA(4-) <=> CoA + oxidized ferredoxin + pyruvate  (intracellular)
   Genes: BMB171_C0434 or BMB171_C2483 or BMB171_C2484 or BMB171_C2485 or BMB171_C2486 or BMB171_C3633 or BMB171_C3634 or BMB171_C3635 or BMB171_C3636 or BMB171_C3823 or MetaCyc_GJBQ_3558_MONOMER

13. Pyruvate:carbon-dioxide ligase (ADP-forming), EC 6.4.1.1
   pyruvate + ATP + bicarbonate <=> H(+) + oxaloacetate + ADP + phosphate  (intracellular)
   Genes: BMB171_C3612 or MetaCyc_GJBQ_3728_MONOMER

14. (S)-malate:NAD+ oxidoreductase, EC 1.1.1.299, 1.1.1.37, 1.1.1.38
   H(+) + NADH(2-) + oxaloacetate <=> NAD(+) + (S)-malate  (intracellular)
   Genes: BMB171_C4235

15. (S)-malate hydro-lyase (fumarate-forming), EC 4.2.1.2
   H2O + fumarate(2-) <=> (S)-malate  (intracellular)
   Genes: BMB171_C0410 or BMB171_C1580 or MetaCyc_GJBQ_480_MONOMER or MetaCyc_GJBQ_1693_MONOMER

16. enzyme N6-(dihydrolipoyl)lysine:NAD+ oxidoreductase, EC 1.8.1.4
   H(+) + NADH(2-) + Enzyme N6-(lipoyl)lysine <=> dihydrolipoylprotein + NAD(+)  (intracellular)
   Genes: BMB171_C2483 or BMB171_C3633 or BMB171_C3823 or BMB171_C1109 or BMB171_C1110 or BMB171_C3442 or BMB171_C3443 or BMB171_C3820 or BMB171_C3821 or BMB171_C3822 or BMB171_C2484 or BMB171_C2485 or BMB171_C2486 or BMB171_C3634 or BMB171_C3635 or BMB171_C3636

17. succinyl-CoA:enzyme N6-(dihydrolipoyl)lysine S-succinyltransferase, EC 2.3.1.61
   dihydrolipoylprotein + succinyl-CoA(5-) <=> CoA + [Dihydrolipoyllysine-residue succinyltransferase] S-succinyldihydrolipoyllysine  (intracellular)
   Genes: BMB171_C1109 or BMB171_C1110 or BMB171_C2483 or BMB171_C3442 or BMB171_C3443 or BMB171_C3633 or BMB171_C3823

18. Isocitrate:NAD+ oxidoreductase (decarboxylating), EC 1.1.1.286, 1.1.1.41
   NAD(+) + isocitrate(3-) <=> NADH(2-) + CO(2) + 2-oxoglutarate  (intracellular)
   Genes: BMB171_C4236

19. GTP:oxaloacetate carboxy-lyase (adding GTP;phosphoenolpyruvate-forming), EC 4.1.1.32
   H(+) + oxaloacetate + GTP <=> CO(2) + GDP(2-) + phosphoenolpyruvate  (intracellular)
   Genes: BMB171_C4403 or MetaCyc_GJBQ_4522_MONOMER

20. ITP:oxaloacetate carboxy-lyase (adding ITP; phosphoenolpyruvate-forming), EC 4.1.1.32, 4.1.1.49
   H(+) + CO(2) + phosphoenolpyruvate + IDP <=> ITP(3-) + oxaloacetate  (intracellular)
   Genes: BMB171_C4403

21. Succinate:CoA ligase (IDP-forming), EC 6.2.1.4
   H(+) + phosphate + IDP + succinyl-CoA(5-) <=> CoA + succinate(2-) + ITP(3-)  (intracellular)
   Genes: BMB171_C3500 or BMB171_C3501

22. Succinate:CoA ligase (ADP-forming), EC 6.2.1.4, 6.2.1.5
   ADP + phosphate + succinyl-CoA(5-) <=> CoA + succinate(2-) + ATP  (intracellular)
   Genes: BMB171_C3500 or BMB171_C3501

23. Succinate:CoA ligase (GDP-forming), EC 6.2.1.4
   H(+) + CoA + succinate(2-) + GTP <=> GDP(2-) + phosphate + succinyl-CoA(5-)  (intracellular)
   Genes: BMB171_C3500 or BMB171_C3501

24. Succinate:ubiquinone oxidoreductase, EC 1.3.5.1
   succinate(2-) + Ubiquinone <=> Ubiquinol + fumarate(2-)  (intracellular)
   Genes: BMB171_C4162 or BMB171_C4163 or BMB171_C4164

25. Isocitrate:NADP+ oxidoreductase, EC 1.1.1.42
   H(+) + oxalatosuccinate(3-) + NADPH <=> NADP(+) + isocitrate(3-)  (intracellular)
   Genes: BMB171_C4236

26. isocitrate hydro-lyase (cis-aconitate-forming), EC 4.2.1.3
   H2O + cis-aconitate(3-) <=> isocitrate(3-)  (intracellular)
   Genes: BMB171_C3290

Subsystem: Citrate cycle (TCA cycle)